v4.1.2 (Halion1/dFBA-Y.lipo): Fatty acid metabolism
Organism: Yarrowia lipolytica
106 reactions and 33 genes.

- 3-oxooctadecanoyl-CoA + CoA -> acetyl-CoA + palmitoyl-CoA in the peroxisome. acetyl-CoA C-acyltransferase (palmitoyl-CoA) (EC 2.3.1.16), encoded by YALI0E18568g. Reaction included due to orthology and bidirectional BLAST with S. cerevisiae gene, added by getModelFromHomology
- oxygen + palmitoyl-CoA -> hexadec-2-enoyl-CoA + hydrogen peroxide in the peroxisome. acyl-CoA oxidase (hexadecanoyl-CoA) (EC 1.3.3.6), encoded by YALI0D24750g.
- ATP + CoA + palmitate <-> AMP + palmitoyl-CoA + diphosphate in the peroxisome. fatty-acid--CoA ligase (hexadecanoate) (EC 6.2.1.3), encoded by YALI0E16016g. Reaction included due to orthology with S. cerevisiae gene
- 3-oxohexacosanoyl-CoA + CoA -> acetyl-CoA + tetracosanoyl-CoA in the peroxisome. acetyl-CoA C-acyltransferase (tetracosanoyl-CoA) (EC 2.3.1.16), encoded by YALI0E18568g. Reaction included due to orthology and bidirectional BLAST with S. cerevisiae gene, added by getModelFromHomology
- oxygen + tetracosanoyl-CoA -> hydrogen peroxide + trans-tetracos-2-enoyl-CoA in the peroxisome. acyl-CoA oxidase (tetracosanoyl-CoA) (EC 1.3.3.6), encoded by YALI0E32835g or YALI0E06567g or YALI0D24750g or YALI0C23859g or YALI0E27654g or YALI0F10857g. PMID 12697341. POX2, POX4, POX5
- 3-oxopalmitoyl-CoA + CoA -> acetyl-CoA + myristoyl-CoA in the peroxisome. acetyl-CoA C-acyltransferase (myristoyl-CoA) (EC 2.3.1.16), encoded by YALI0E18568g. Reaction included due to orthology and bidirectional BLAST with S. cerevisiae gene, added by getModelFromHomology
- myristoyl-CoA + oxygen -> hydrogen peroxide + trans-tetradec-2-enoyl-CoA in the peroxisome. acyl-CoA oxidase (tetradecanoyl-CoA) (EC 1.3.3.6), encoded by YALI0D24750g.
- ATP + CoA + myristate <-> AMP + myristoyl-CoA + diphosphate in the peroxisome. fatty-acid--CoA ligase (tetradecanoate) (EC 6.2.1.3), encoded by YALI0E16016g. Reaction included due to orthology with S. cerevisiae gene
- 2 acetyl-CoA -> acetoacetyl-CoA + CoA in the cytoplasm. acetyl-CoA C-acetyltransferase (EC 2.3.1.9), encoded by YALI0B08536g or YALI0E11099g.
- 2 acetyl-CoA -> acetoacetyl-CoA + CoA in the mitochondrion. acetyl-CoA C-acetyltransferase (EC 2.3.1.9), encoded by YALI0B08536g or YALI0E11099g.
- 3-oxotetradecanoyl-CoA + CoA -> acetyl-CoA + lauroyl-CoA in the peroxisome. acetyl-CoA C-acyltransferase (lauroyl-CoA) (EC 2.3.1.16), encoded by YALI0E18568g. Reaction included due to orthology and bidirectional BLAST with S. cerevisiae gene, added by getModelFromHomology
- lauroyl-CoA + oxygen -> hydrogen peroxide + trans-dodec-2-enoyl-CoA in the peroxisome. acyl-CoA oxidase (dodecanoyl-CoA) (EC 1.3.3.6), encoded by YALI0D24750g.
- ATP + CoA + laurate <-> AMP + lauroyl-CoA + diphosphate in the peroxisome. fatty-acid--CoA ligase (dodecanoate) (EC 6.2.1.3), encoded by YALI0E16016g. Reaction included due to orthology with S. cerevisiae gene
- 3-oxodecanoyl-CoA + CoA -> acetyl-CoA + octanoyl-CoA in the peroxisome. acetyl-CoA C-acyltransferase (octanoyl-CoA) (EC 2.3.1.16), encoded by YALI0E18568g. Reaction included due to orthology and bidirectional BLAST with S. cerevisiae gene, added by getModelFromHomology
- ATP + CoA + octanoate <-> AMP + octanoyl-CoA + diphosphate in the peroxisome. fatty-acid--CoA ligase (octanoate) (EC 6.2.1.3), encoded by YALI0E16016g. Reaction included due to orthology with S. cerevisiae gene
- octanoyl-CoA + oxygen -> hydrogen peroxide + trans-oct-2-enoyl-CoA in the peroxisome. acyl-CoA oxidase (octanoyl-CoA) (EC 1.3.3.6), encoded by YALI0D24750g or YALI0D27654g or YALI0C23859g. PMID 12697341. POX3, POX4, POX5
- 3-oxolauroyl-CoA + CoA -> acetyl-CoA + decanoyl-CoA in the peroxisome. acetyl-CoA C-acyltransferase (decanoyl-CoA) (EC 2.3.1.16), encoded by YALI0E18568g. Reaction included due to orthology and bidirectional BLAST with S. cerevisiae gene, added by getModelFromHomology
- decanoyl-CoA + oxygen -> hydrogen peroxide + trans-dec-2-enoyl-CoA in the peroxisome. acyl-CoA oxidase (decanoyl-CoA) (EC 1.3.3.6), encoded by YALI0D24750g.
- ATP + CoA + decanoate <-> AMP + decanoyl-CoA + diphosphate in the peroxisome. fatty-acid--CoA ligase (decanoate) (EC 6.2.1.3), encoded by YALI0E16016g. Reaction included due to orthology with S. cerevisiae gene
- acetyl-CoA + ATP + bicarbonate -> ADP + H+ + phosphate + malonyl-CoA in the mitochondrion. acetyl-Coa carboxylase (EC 6.3.4.14, 6.4.1.2), encoded by YALI0C11407g. PMID 14761959. Reaction included due to bidirectional BLAST with S. cerevisiae gene, added by getModelFromHomology
- ACP1 + malonyl-CoA <-> carboxyacetyl-ACP + CoA in the mitochondrion. malonyl-CoA-ACP transacylase (EC 2.3.1.39), encoded by (YALI0F30679g and YALI0A19096g and YALI0C19624g and YALI0D14850g) or (YALI0D24629g and YALI0F29975g and YALI0E18590g). PMID 15387819. Reaction curated in iYali4.0
- acetyl-ACP + carboxyacetyl-ACP + H+ -> CO2 + ACP1 + acetoacetyl-ACP in the mitochondrion. B-ketoacyl-ACP synthase (acetoacetyl-ACP) (EC 2.3.1.41), encoded by (YALI0F30679g and YALI0D14850g) or (YALI0F30679g and YALI0D24629g). PMID 8412701. Reaction included due to orthology and bidirectional BLAST with S. cerevisiae gene, added by getModelFromHomology, manual curated grRules
- H+ + NADPH + acetoacetyl-ACP -> NADP(+) + 3-hydroxybutanoyl-ACP in the mitochondrion. 3-oxoacyl-ACP reductase (3-hydroxybutanoyl-ACP) (EC 1.1.1.100), encoded by YALI0C19965g or YALI0D05929g or YALI0F29975g. PMID 9388293. Reaction included due to orthology with S. cerevisiae gene, added by getModelFromHomology
- carboxyacetyl-ACP + H+ + butanoyl-ACP -> CO2 + ACP1 + 3-oxo-hexanoyl-ACP in the mitochondrion. B-ketoacyl-ACP synthase (3-oxo-hexanoyl-ACP) (EC 2.3.1.41), encoded by (YALI0F30679g and YALI0D14850g) or (YALI0F30679g and YALI0D24629g). PMID 8412701. Reaction included due to orthology and bidirectional BLAST with S. cerevisiae gene, added by getModelFromHomology, manual curated grRules
- H+ + NADPH + 3-oxo-hexanoyl-ACP -> NADP(+) + 3-hydroxyhexanoyl-ACP in the mitochondrion. 3-oxoacyl-ACP reductase (3-hydroxyhexanoyl-ACP) (EC 1.1.1.100), encoded by YALI0C19965g or YALI0D05929g or YALI0F29975g. PMID 9388293. Reaction included due to orthology with S. cerevisiae gene, added by getModelFromHomology
- carboxyacetyl-ACP + H+ + hexanoyl-ACP -> CO2 + ACP1 + 3-oxo-octanoyl-ACP in the mitochondrion. B-ketoacyl-ACP synthase (3-oxo-octanoyl-ACP) (EC 2.3.1.41), encoded by (YALI0F30679g and YALI0D14850g) or (YALI0F30679g and YALI0D24629g). PMID 8412701. Reaction included due to orthology and bidirectional BLAST with S. cerevisiae gene, added by getModelFromHomology, manual curated grRules
- H+ + NADPH + 3-oxo-octanoyl-ACP -> NADP(+) + 3-hydroxyoctanoyl-ACP in the mitochondrion. 3-oxoacyl-ACP reductase (3-hydroxyoctanoyl-ACP) (EC 1.1.1.100), encoded by YALI0C19965g or YALI0D05929g or YALI0F29975g. PMID 9388293. Reaction included due to orthology with S. cerevisiae gene, added by getModelFromHomology
- acetyl-CoA + ATP + bicarbonate -> ADP + H+ + malonyl-CoA + phosphate in the cytoplasm. acetyl-CoA carboxylase, reaction (EC 6.3.4.14), encoded by YALI0E30591g and YALI0C11407g. Reaction included due to orthology and bidirectional BLAST with S. cerevisiae gene, added by getModelFromHomology
- acetyl-CoA + 21 H+ + 7 malonyl-CoA + 14 NADPH -> 7 CO2 + 7 CoA + 7 H2O + 14 NADP(+) + palmitoyl-CoA in the cytoplasm. fatty-acyl-CoA synthase (n-C16:0CoA) (EC 2.3.1.86), encoded by YALI0B15059g and YALI0B19382g. PMID 22345606. Reaction included due to orthology and bidirectional BLAST with S. cerevisiae gene, added by getModelFromHomology
- acetyl-CoA + 24 H+ + 8 malonyl-CoA + 16 NADPH -> 8 CO2 + 8 CoA + 8 H2O + 16 NADP(+) + stearoyl-CoA in the cytoplasm. fatty-acyl-CoA synthase (n-C18:0CoA) (EC 2.3.1.86), encoded by YALI0B15059g and YALI0B19382g. PMID 22345606. Reaction included due to orthology and bidirectional BLAST with S. cerevisiae gene, added by getModelFromHomology
- hexacosanoyl-CoA + oxygen -> hydrogen peroxide + trans-hexacos-2-enoyl-CoA in the peroxisome. acyl-CoA oxidase (hexacosanoyl-CoA) (EC 1.3.3.6), encoded by YALI0D24750g.
- 8 CoA + 8 H2O + 8 NAD + 6 oxygen + octadec-9-ynoyl-CoA -> 9 acetyl-CoA + 8 H+ + 6 hydrogen peroxide + 8 NADH in the peroxisome. fatty acid oxidation (C18:2), encoded by YALI0C23859g or YALI0D24750g or YALI0E06567g or YALI0E27654g or YALI0E32835g or (YALI0F10857g and YALI0E18568g and YALI0E15378g and YALI0F22121g). Reaction curated in iYali4.0
- H+ + NADPH + trans-but-2-enoyl-ACP -> NADP(+) + butanoyl-ACP in the mitochondrion. enoyl-ACP reductase (butanoyl-ACP) (EC 1.3.1.104), encoded by YALI0C19624g. PMID 11509667. Reaction included due to orthology and bidirectional BLAST with S. cerevisiae gene, added by getModelFromHomology
- H+ + NADPH + trans-hex-2-enoyl-ACP -> NADP(+) + hexanoyl-ACP in the mitochondrion. enoyl-ACP reductase (hexanoyl-ACP) (EC 1.3.1.104), encoded by YALI0C19624g. PMID 11509667. Reaction included due to orthology and bidirectional BLAST with S. cerevisiae gene, added by getModelFromHomology
- H+ + NADPH + trans-oct-2-enoyl-ACP -> NADP(+) + octanoyl-ACP in the mitochondrion. enoyl-ACP reductase (octanoyl-ACP) (EC 1.3.1.104), encoded by YALI0C19624g. PMID 11509667. Reaction included due to orthology and bidirectional BLAST with S. cerevisiae gene, added by getModelFromHomology
- CoA + ATP + laurate <-> lauroyl-CoA + AMP + diphosphate in the endoplasmic reticulum membrane. fatty-acid--CoA ligase (dodecanoate), ER membrane (EC 6.2.1.3), encoded by YALI0D17864g. PMID 22345606. Reaction included due to orthology and bidirectional BLAST with S. cerevisiae gene, added by getModelFromHomology
- lauroyl-CoA + malonyl-CoA + H+ -> CO2 + CoA + 3-oxotetradecanoyl-CoA in the endoplasmic reticulum membrane. elongase I (3-oxotetradecanoyl-CoA) (EC 2.3.1.199), encoded by YALI0B20196g. PMID 22345606. Reaction included due to bidirectional BLAST with S. cerevisiae gene, added by getModelFromHomology
- H+ + 3-oxotetradecanoyl-CoA + NADPH -> NADP(+) + (S)-3-hydroxytetradecanoyl-CoA in the endoplasmic reticulum membrane. B-ketoacyl-CoA reductase ((S)-3-hydroxytetradecanoyl-CoA) (EC 1.1.1.330), encoded by YALI0A06787g. PMID 22345606. Reaction included due to orthology and bidirectional BLAST with S. cerevisiae gene, added by getModelFromHomology
- (S)-3-hydroxytetradecanoyl-CoA <-> H2O + trans-tetradec-2-enoyl-CoA in the endoplasmic reticulum membrane. B-hydroxyacyl-CoA dehydratase (trans-tetradec-2-enoyl-CoA) (EC 4.2.1.134), encoded by YALI0F11935g. PMID 22345606. Reaction included due to orthology with S. cerevisiae gene, added by getModelFromHomology
- H+ + NADPH + trans-tetradec-2-enoyl-CoA -> myristoyl-CoA + NADP(+) in the endoplasmic reticulum membrane. trans-2-enoyl-CoA reductase (n-C14:0CoA) (EC 1.3.1.93), encoded by YALI0A04983g. PMID 22345606. Reaction included due to orthology with S. cerevisiae gene, added by getModelFromHomology
- malonyl-CoA + H+ + myristoyl-CoA -> CO2 + CoA + 3-oxopalmitoyl-CoA in the endoplasmic reticulum membrane. elongase I (3-oxopalmitoyl-CoA) (EC 2.3.1.199), encoded by YALI0B20196g. PMID 22345606. Reaction included due to bidirectional BLAST with S. cerevisiae gene, added by getModelFromHomology
- H+ + 3-oxopalmitoyl-CoA + NADPH -> NADP(+) + (S)-3-hydroxypalmitoyl-CoA in the endoplasmic reticulum membrane. B-ketoacyl-CoA reductase ((S)-3-hydroxypalmitoyl-CoA) (EC 1.1.1.330), encoded by YALI0A06787g. PMID 22345606. Reaction included due to orthology and bidirectional BLAST with S. cerevisiae gene, added by getModelFromHomology
- (S)-3-hydroxypalmitoyl-CoA <-> H2O + trans-hexadec-2-enoyl-CoA in the endoplasmic reticulum membrane. B-hydroxyacyl-CoA dehydratase (trans-hexadec-2-enoyl-CoA) (EC 4.2.1.134), encoded by YALI0F11935g. PMID 22345606. Reaction included due to orthology with S. cerevisiae gene, added by getModelFromHomology
- H+ + NADPH + trans-hexadec-2-enoyl-CoA -> palmitoyl-CoA + NADP(+) in the endoplasmic reticulum membrane. trans-2-enoyl-CoA reductase (n-C16:0CoA) (EC 1.3.1.93), encoded by YALI0A04983g. PMID 22345606. Reaction included due to orthology with S. cerevisiae gene, added by getModelFromHomology
- malonyl-CoA + H+ + palmitoyl-CoA -> CO2 + CoA + 3-oxooctadecanoyl-CoA in the endoplasmic reticulum membrane. elongase II (3-oxooctadecanoyl-CoA) (EC 2.3.1.199), encoded by YALI0B20196g. PMID 22345606. Reaction included due to bidirectional BLAST with S. cerevisiae gene, added by getModelFromHomology
- H+ + 3-oxooctadecanoyl-CoA + NADPH -> NADP(+) + 3-hydroxyoctadecanoyl-CoA in the endoplasmic reticulum membrane. B-ketoacyl-CoA reductase (3-hydroxyoctadecanoyl-CoA) (EC 1.1.1.330), encoded by YALI0A06787g. PMID 22345606. Reaction included due to orthology and bidirectional BLAST with S. cerevisiae gene, added by getModelFromHomology
- 3-hydroxyoctadecanoyl-CoA <-> H2O + trans-octadec-2-enoyl-CoA in the endoplasmic reticulum membrane. B-hydroxyacyl-CoA dehydratase (trans-octadec-2-enoyl-CoA) (EC 4.2.1.134), encoded by YALI0F11935g. PMID 22345606. Reaction included due to orthology with S. cerevisiae gene, added by getModelFromHomology
- H+ + NADPH + trans-octadec-2-enoyl-CoA -> stearoyl-CoA + NADP(+) in the endoplasmic reticulum membrane. trans-2-enoyl-CoA reductase (n-C18:0CoA) (EC 1.3.1.93), encoded by YALI0A04983g. PMID 22345606. Reaction included due to orthology with S. cerevisiae gene, added by getModelFromHomology
- malonyl-CoA + H+ + stearoyl-CoA -> CO2 + CoA + 3-oxoicosanoyl-CoA in the endoplasmic reticulum membrane. elongase II or III (3-oxoicosanoyl-CoA) (EC 2.3.1.199), encoded by YALI0B20196g. PMID 22345606. Reaction included due to orthology and bidirectional BLAST with S. cerevisiae gene, added by getModelFromHomology
- H+ + 3-oxoicosanoyl-CoA + NADPH -> NADP(+) + 3-hydroxyicosanoyl-CoA in the endoplasmic reticulum membrane. B-ketoacyl-CoA reductase (3-hydroxyicosanoyl-CoA) (EC 1.1.1.330), encoded by YALI0A06787g. PMID 22345606. Reaction included due to orthology and bidirectional BLAST with S. cerevisiae gene, added by getModelFromHomology
- 3-hydroxyicosanoyl-CoA <-> H2O + trans-icos-2-enoyl-CoA in the endoplasmic reticulum membrane. B-hydroxyacyl-CoA dehydratase (trans-icos-2-enoyl-CoA) (EC 4.2.1.134), encoded by YALI0F11935g. PMID 22345606. Reaction included due to orthology with S. cerevisiae gene, added by getModelFromHomology
- H+ + NADPH + trans-icos-2-enoyl-CoA -> icosanoyl-CoA + NADP(+) in the endoplasmic reticulum membrane. trans-2-enoyl-CoA reductase (n-C20:0CoA) (EC 1.3.1.93), encoded by YALI0A04983g. PMID 22345606. Reaction included due to orthology with S. cerevisiae gene, added by getModelFromHomology
- malonyl-CoA + H+ + icosanoyl-CoA -> CO2 + CoA + 3-oxodocosanoyl-CoA in the endoplasmic reticulum membrane. elongase II or III (3-oxodocosanoyl-CoA) (EC 2.3.1.199), encoded by YALI0B20196g. PMID 22345606. Reaction included due to orthology and bidirectional BLAST with S. cerevisiae gene, added by getModelFromHomology
- H+ + 3-oxodocosanoyl-CoA + NADPH -> NADP(+) + 3-hydroxydocosanoyl-CoA in the endoplasmic reticulum membrane. B-ketoacyl-CoA reductase (3-hydroxydocosanoyl-CoA) (EC 1.1.1.330), encoded by YALI0A06787g. PMID 22345606. Reaction included due to orthology and bidirectional BLAST with S. cerevisiae gene, added by getModelFromHomology
- 3-hydroxydocosanoyl-CoA <-> H2O + trans-docos-2-enoyl-CoA in the endoplasmic reticulum membrane. B-hydroxyacyl-CoA dehydratase (trans-docos-2-enoyl-CoA) (EC 4.2.1.134), encoded by YALI0F11935g. PMID 22345606. Reaction included due to orthology with S. cerevisiae gene, added by getModelFromHomology
- H+ + NADPH + trans-docos-2-enoyl-CoA -> docosanoyl-CoA + NADP(+) in the endoplasmic reticulum membrane. trans-2-enoyl-CoA reductase (n-C22:0CoA) (EC 1.3.1.93), encoded by YALI0A04983g. PMID 22345606. Reaction included due to orthology with S. cerevisiae gene, added by getModelFromHomology
- malonyl-CoA + H+ + docosanoyl-CoA -> CO2 + CoA + 3-oxotetracosanoyl-CoA in the endoplasmic reticulum membrane. elongase II or III (3-oxotetracosanoyl-CoA) (EC 2.3.1.199), encoded by YALI0B20196g. PMID 22345606. Reaction included due to orthology and bidirectional BLAST with S. cerevisiae gene, added by getModelFromHomology
- H+ + 3-oxotetracosanoyl-CoA + NADPH -> NADP(+) + 3-hydroxytetracosanoyl-CoA in the endoplasmic reticulum membrane. B-ketoacyl-CoA reductase (3-hydroxytetracosanoyl-CoA) (EC 1.1.1.330), encoded by YALI0A06787g. PMID 22345606. Reaction included due to orthology and bidirectional BLAST with S. cerevisiae gene, added by getModelFromHomology
- 3-hydroxytetracosanoyl-CoA <-> H2O + trans-tetracos-2-enoyl-CoA in the endoplasmic reticulum membrane. B-hydroxyacyl-CoA dehydratase (trans-tetracos-2-enoyl-CoA) (EC 4.2.1.134), encoded by YALI0F11935g. PMID 22345606. Reaction included due to orthology with S. cerevisiae gene, added by getModelFromHomology
- H+ + NADPH + trans-tetracos-2-enoyl-CoA -> tetracosanoyl-CoA + NADP(+) in the endoplasmic reticulum membrane. trans-2-enoyl-CoA reductase (n-C24:0CoA) (EC 1.3.1.93), encoded by YALI0A04983g. PMID 22345606. Reaction included due to orthology with S. cerevisiae gene, added by getModelFromHomology
- malonyl-CoA + H+ + tetracosanoyl-CoA -> CO2 + CoA + 3-oxohexacosanoyl-CoA in the endoplasmic reticulum membrane. elongase III (3-oxohexacosanoyl-CoA) (EC 2.3.1.199), encoded by YALI0B20196g. PMID 22345606. Reaction included due to orthology and bidirectional BLAST with S. cerevisiae gene, added by getModelFromHomology
- H+ + 3-oxohexacosanoyl-CoA + NADPH -> NADP(+) + (S)-3-hydroxyhexacosanoyl-CoA in the endoplasmic reticulum membrane. B-ketoacyl-CoA reductase ((S)-3-hydroxyhexacosanoyl-CoA) (EC 1.1.1.330), encoded by YALI0A06787g. PMID 22345606. Reaction included due to orthology and bidirectional BLAST with S. cerevisiae gene, added by getModelFromHomology
- (S)-3-hydroxyhexacosanoyl-CoA <-> H2O + trans-hexacos-2-enoyl-CoA in the endoplasmic reticulum membrane. B-hydroxyacyl-CoA dehydratase (trans-hexacos-2-enoyl-CoA) (EC 4.2.1.134), encoded by YALI0F11935g. PMID 22345606. Reaction included due to orthology with S. cerevisiae gene, added by getModelFromHomology
- H+ + NADPH + trans-hexacos-2-enoyl-CoA -> NADP(+) + hexacosanoyl-CoA in the endoplasmic reticulum membrane. trans-2-enoyl-CoA reductase (n-C26:0CoA) (EC 1.3.1.93), encoded by YALI0A04983g. PMID 22345606. Reaction included due to orthology with S. cerevisiae gene, added by getModelFromHomology
- H+ + stearoyl-CoA + oxygen + NADH -> 2 H2O + NAD + oleoyl-CoA in the endoplasmic reticulum membrane. stearoyl-CoA desaturase (n-C18:0CoA - n-C18:1CoA), ER membrane (EC 1.14.19.1), encoded by YALI0C05951g. PMID 22345606. Reaction included due to orthology and bidirectional BLAST with S. cerevisiae gene, added by getModelFromHomology
- CoA + ATP + oleate <-> oleoyl-CoA + AMP + diphosphate in the endoplasmic reticulum membrane. fatty-acid--CoA ligase (octadecenoate), ER membrane (EC 6.2.1.3), encoded by YALI0D17864g. PMID 22345606. Reaction included due to orthology and bidirectional BLAST with S. cerevisiae gene, added by getModelFromHomology
- CoA + ATP + stearate <-> stearoyl-CoA + AMP + diphosphate in the endoplasmic reticulum membrane. fatty-acid--CoA ligase (octadecanoate), ER membrane (EC 6.2.1.3), encoded by YALI0D17864g. PMID 22345606. Reaction included due to orthology and bidirectional BLAST with S. cerevisiae gene, added by getModelFromHomology
- H+ + palmitoyl-CoA + oxygen + NADH -> 2 H2O + palmitoleoyl-CoA + NAD in the endoplasmic reticulum membrane. palmitoyl-CoA desaturase (n-C16:0CoA - n-C16:1CoA), ER membrane (EC 1.14.19.1), encoded by YALI0C05951g. PMID 22345606. Reaction included due to orthology and bidirectional BLAST with S. cerevisiae gene, added by getModelFromHomology
- CoA + ATP + palmitoleate <-> palmitoleoyl-CoA + AMP + diphosphate in the endoplasmic reticulum membrane. fatty-acid--CoA ligase (hexadecenoate), ER membrane (EC 6.2.1.3), encoded by YALI0D17864g. PMID 22345606. Reaction included due to orthology and bidirectional BLAST with S. cerevisiae gene, added by getModelFromHomology
- CoA + ATP + palmitate <-> palmitoyl-CoA + AMP + diphosphate in the endoplasmic reticulum membrane. fatty-acid--CoA ligase (hexadecanoate), ER membrane (EC 6.2.1.3), encoded by YALI0D17864g. PMID 22345606. Reaction included due to orthology and bidirectional BLAST with S. cerevisiae gene, added by getModelFromHomology
- CoA + ATP + myristate <-> myristoyl-CoA + AMP + diphosphate in the endoplasmic reticulum membrane. fatty-acid--CoA ligase (tetradecanoate), ER membrane (EC 6.2.1.3), encoded by YALI0D17864g. PMID 22345606. Reaction included due to orthology and bidirectional BLAST with S. cerevisiae gene, added by getModelFromHomology
- CoA + ATP + laurate <-> diphosphate + AMP + lauroyl-CoA in the lipid particle. fatty-acid--CoA ligase (dodecanoate), lipid particle (EC 6.2.1.3), encoded by YALI0D17864g. PMID 22345606. Reaction included due to orthology and bidirectional BLAST with S. cerevisiae gene, added by getModelFromHomology
- CoA + ATP + myristate <-> diphosphate + AMP + myristoyl-CoA in the lipid particle. fatty-acid--CoA ligase (tetradecanoate), lipid particle (EC 6.2.1.3), encoded by YALI0D17864g. PMID 22345606. Reaction included due to orthology and bidirectional BLAST with S. cerevisiae gene, added by getModelFromHomology
- CoA + ATP + palmitate <-> diphosphate + AMP + palmitoyl-CoA in the lipid particle. fatty-acid--CoA ligase (hexadecanoate), lipid particle (EC 6.2.1.3), encoded by YALI0D17864g. PMID 22345606. Reaction included due to orthology and bidirectional BLAST with S. cerevisiae gene, added by getModelFromHomology
- CoA + ATP + palmitoleate <-> diphosphate + AMP + palmitoleoyl-CoA in the lipid particle. fatty-acid--CoA ligase (hexadecenoate), lipid particle (EC 6.2.1.3), encoded by YALI0D17864g. PMID 22345606. Reaction included due to orthology and bidirectional BLAST with S. cerevisiae gene, added by getModelFromHomology
- CoA + ATP + stearate <-> diphosphate + AMP + stearoyl-CoA in the lipid particle. fatty-acid--CoA ligase (octadecanoate), lipid particle (EC 6.2.1.3), encoded by YALI0D17864g. PMID 22345606. Reaction included due to orthology and bidirectional BLAST with S. cerevisiae gene, added by getModelFromHomology
- CoA + ATP + oleate <-> diphosphate + AMP + oleoyl-CoA in the lipid particle. fatty-acid--CoA ligase (octadecenoate), lipid particle (EC 6.2.1.3), encoded by YALI0D17864g. PMID 22345606. Reaction included due to orthology and bidirectional BLAST with S. cerevisiae gene, added by getModelFromHomology
- ATP + CoA + arachidate <-> AMP + diphosphate + icosanoyl-CoA in the cell envelope. fatty-acid--CoA ligase (arachidate), cell envelope (EC 6.2.1.3), encoded by YALI0D17864g. PMID 22345606. Reaction included due to orthology and bidirectional BLAST with S. cerevisiae gene, added by getModelFromHomology
- ATP + CoA + behenate <-> AMP + diphosphate + docosanoyl-CoA in the cell envelope. fatty-acid--CoA ligase (behenate), cell envelope (EC 6.2.1.3), encoded by YALI0D17864g. PMID 22345606. Reaction included due to orthology and bidirectional BLAST with S. cerevisiae gene, added by getModelFromHomology
- ATP + CoA + lignoceric acid <-> AMP + diphosphate + tetracosanoyl-CoA in the cell envelope. fatty-acid--CoA ligase (lignoceric acid), cell envelope (EC 6.2.1.3), encoded by YALI0D17864g. PMID 22345606. Reaction included due to orthology and bidirectional BLAST with S. cerevisiae gene, added by getModelFromHomology
- ATP + CoA + cerotic acid <-> AMP + diphosphate + hexacosanoyl-CoA in the cell envelope. fatty-acid--CoA ligase (cerotic acid), cell envelope (EC 6.2.1.3), encoded by YALI0D17864g. PMID 22345606. Reaction included due to orthology and bidirectional BLAST with S. cerevisiae gene, added by getModelFromHomology
- oxygen + palmitoleoyl-CoA -> hydrogen peroxide + trans-2,cis-9-hexadecadienoyl-CoA in the peroxisome. acyl-CoA oxidase (palmitoleoyl-CoA) (EC 1.3.3.6), encoded by YALI0E32835g or YALI0E06567g or YALI0D24750g or YALI0C23859g or YALI0E27654g or YALI0F10857g. PMID 12697341. POX2, POX4, POX5
- oleoyl-CoA + oxygen -> hydrogen peroxide + trans-2,cis-9-octadecadienoyl-CoA in the peroxisome. acyl-CoA oxidase (oleoyl-CoA) (EC 1.3.3.6), encoded by YALI0E32835g or YALI0E06567g or YALI0D24750g or YALI0C23859g or YALI0E27654g or YALI0F10857g. PMID 12697341. POX2, POX4, POX5
- CoA + acetoacetyl-CoA -> 2 acetyl-CoA in the peroxisome. acetyl-CoA C-acyltransferase (acetyl-CoA) (EC 2.3.1.16), encoded by YALI0E18568g. PMID 12697341. Reaction included due to orthology and bidirectional BLAST with S. cerevisiae gene, added by getModelFromHomology
- CoA + 3-oxohexanoyl-CoA -> acetyl-CoA + butanoyl-CoA in the peroxisome. acetyl-CoA C-acyltransferase (butanoyl-CoA) (EC 2.3.1.16), encoded by YALI0E18568g. PMID 12697341. Reaction included due to orthology and bidirectional BLAST with S. cerevisiae gene, added by getModelFromHomology
- oxygen + butanoyl-CoA -> hydrogen peroxide + trans-but-2-enoyl-CoA in the peroxisome. acyl-CoA oxidase (butanoyl-CoA) (EC 1.3.3.6), encoded by YALI0D24750g or YALI0D27654g or YALI0C23859g. PMID 12697341. POX3, POX4, POX5
- CoA + 3-oxooctanoyl-CoA -> acetyl-CoA + hexanoyl-CoA in the peroxisome. acetyl-CoA C-acyltransferase (hexanoyl-CoA) (EC 2.3.1.16), encoded by YALI0E18568g. PMID 12697341. Reaction included due to orthology and bidirectional BLAST with S. cerevisiae gene, added by getModelFromHomology
- oxygen + hexanoyl-CoA -> hydrogen peroxide + trans-hex-2-enoyl-CoA in the peroxisome. acyl-CoA oxidase (hexanoyl-CoA) (EC 1.3.3.6), encoded by YALI0D24750g or YALI0D27654g or YALI0C23859g. PMID 12697341. POX3, POX4, POX5
- CoA + 3-oxoicosanoyl-CoA -> acetyl-CoA + stearoyl-CoA in the peroxisome. acetyl-CoA C-acyltransferase (stearoyl-CoA) (EC 2.3.1.16), encoded by YALI0E18568g. PMID 12697341. Reaction included due to orthology and bidirectional BLAST with S. cerevisiae gene, added by getModelFromHomology
- oxygen + stearoyl-CoA -> hydrogen peroxide + trans-octadec-2-enoyl-CoA in the peroxisome. acyl-CoA oxidase (octadecanoyl-CoA) (EC 1.3.3.6), encoded by YALI0D24750g.
- CoA + 3-oxodocosanoyl-CoA -> acetyl-CoA + icosanoyl-CoA in the peroxisome. acetyl-CoA C-acyltransferase (icosanoyl-CoA) (EC 2.3.1.16), encoded by YALI0E18568g. PMID 12697341. Reaction included due to orthology and bidirectional BLAST with S. cerevisiae gene, added by getModelFromHomology
- oxygen + icosanoyl-CoA -> hydrogen peroxide + trans-icos-2-enoyl-CoA in the peroxisome. acyl-CoA oxidase (icosanoyl-CoA) (EC 1.3.3.6), encoded by YALI0E32835g or YALI0E06567g or YALI0D24750g or YALI0C23859g or YALI0E27654g or YALI0F10857g. PMID 12697341. POX2, POX4, POX5
- CoA + 3-oxotetracosanoyl-CoA -> acetyl-CoA + docosanoyl-CoA in the peroxisome. acetyl-CoA C-acyltransferase (docosanoyl-CoA) (EC 2.3.1.16), encoded by YALI0E18568g. PMID 12697341. Reaction included due to orthology and bidirectional BLAST with S. cerevisiae gene, added by getModelFromHomology
- oxygen + docosanoyl-CoA -> hydrogen peroxide + trans-docos-2-enoyl-CoA in the peroxisome. acyl-CoA oxidase (docosanoyl-CoA) (EC 1.3.3.6), encoded by YALI0E32835g or YALI0E06567g or YALI0D24750g or YALI0C23859g or YALI0E27654g or YALI0F10857g. PMID 12697341. POX2, POX4, POX5
- CoA + 3-oxo-cis-hexadec-9-enoyl-CoA -> acetyl-CoA + cis-tetradec-7-enoyl-CoA in the peroxisome. acetyl-CoA C-acyltransferase (cis-tetradec-7-enoyl-CoA) (EC 2.3.1.16), encoded by YALI0E18568g. PMID 12697341. Reaction included due to orthology and bidirectional BLAST with S. cerevisiae gene, added by getModelFromHomology
- oxygen + cis-tetradec-7-enoyl-CoA -> hydrogen peroxide + trans-2,cis-7-tetradecadienoyl-CoA in the peroxisome. acyl-CoA oxidase (cis-tetradec-7-enoyl-CoA) (EC 1.3.3.6), encoded by YALI0E32835g or YALI0E06567g or YALI0D24750g or YALI0C23859g or YALI0E27654g or YALI0F10857g. PMID 12697341. POX2, POX4, POX5
- CoA + 3-oxo-cis-tetradec-7-enoyl-CoA -> acetyl-CoA + cis-dodec-5-enoyl-CoA in the peroxisome. acetyl-CoA C-acyltransferase (cis-dodec-5-enoyl-CoA) (EC 2.3.1.16), encoded by YALI0E18568g. PMID 12697341. Reaction included due to orthology and bidirectional BLAST with S. cerevisiae gene, added by getModelFromHomology
- oxygen + cis-dodec-5-enoyl-CoA -> hydrogen peroxide + trans-2,cis-5-dodecadienoyl-CoA in the peroxisome. acyl-CoA oxidase (cis-dodec-5-enoyl-CoA) (EC 1.3.3.6), encoded by YALI0E32835g or YALI0E06567g or YALI0D24750g or YALI0C23859g or YALI0E27654g or YALI0F10857g. PMID 12697341. POX2, POX4, POX5
- CoA + 3-oxo-cis-dodec-5-enoyl-CoA -> acetyl-CoA + cis-dec-3-enoyl-CoA in the peroxisome. acetyl-CoA C-acyltransferase (cis-dec-3-enoyl-CoA) (EC 2.3.1.16), encoded by YALI0E18568g. PMID 12697341. Reaction included due to orthology and bidirectional BLAST with S. cerevisiae gene, added by getModelFromHomology
- CoA + 3-oxo-cis-octadec-9-enoyl-CoA -> acetyl-CoA + cis-hexadec-7-enoyl-CoA in the peroxisome. acetyl-CoA C-acyltransferase (cis-hexadec-7-enoyl-CoA) (EC 2.3.1.16), encoded by YALI0E18568g. PMID 12697341. Reaction included due to orthology and bidirectional BLAST with S. cerevisiae gene, added by getModelFromHomology
- oxygen + cis-hexadec-7-enoyl-CoA -> hydrogen peroxide + trans-2,cis-7-hexadecadienoyl-CoA in the peroxisome. acyl-CoA oxidase (cis-hexadec-7-enoyl-CoA) (EC 1.3.3.6), encoded by YALI0E32835g or YALI0E06567g or YALI0D24750g or YALI0C23859g or YALI0E27654g or YALI0F10857g. PMID 12697341. POX2, POX4, POX5
- CoA + 3-oxo-cis-hexadec-7-enoyl-CoA -> acetyl-CoA + cis-tetradec-5-enoyl-CoA in the peroxisome. acetyl-CoA C-acyltransferase (cis-tetradec-5-enoyl-CoA) (EC 2.3.1.16), encoded by YALI0E18568g. PMID 12697341. Reaction included due to orthology and bidirectional BLAST with S. cerevisiae gene, added by getModelFromHomology
- oxygen + cis-tetradec-5-enoyl-CoA -> hydrogen peroxide + trans-2,cis-5-tetradecadienoyl-CoA in the peroxisome. acyl-CoA oxidase (cis-tetradec-5-enoyl-CoA) (EC 1.3.3.6), encoded by YALI0E32835g or YALI0E06567g or YALI0D24750g or YALI0C23859g or YALI0E27654g or YALI0F10857g. PMID 12697341. POX2, POX4, POX5
- CoA + 3-oxo-cis-tetradec-5-enoyl-CoA -> acetyl-CoA + cis-dodec-3-enoyl-CoA in the peroxisome. acetyl-CoA C-acyltransferase (cis-dodec-3-enoyl-CoA) (EC 2.3.1.16), encoded by YALI0E18568g. PMID 12697341. Reaction included due to orthology and bidirectional BLAST with S. cerevisiae gene, added by getModelFromHomology
- ATP + CoA + butyrate -> AMP + butanoyl-CoA + diphosphate in the peroxisome. fatty-acid--CoA ligase (butyrate) (EC 6.2.1.3), encoded by YALI0E16016g. Reaction curated by previous model reconstruction (iNL895, iYL619_PCP, etc.)
- H2O + linoleoyl-CoA -> CoA + H+ + linoleate in the peroxisome. peroxisomal acyl-CoA thioesterase (18:2) (EC 3.1.2.2), encoded by YALI0F14729g. Manual curation from iYali4

Genes: YALI0E18568g, YALI0B08536g, YALI0E11099g, YALI0C11407g, YALI0E30591g, YALI0D24750g, YALI0C23859g, YALI0E06567g, YALI0E27654g, YALI0E32835g, YALI0F10857g, YALI0E15378g, YALI0F22121g, YALI0E16016g, YALI0F30679g, YALI0A19096g, YALI0C19624g, YALI0D14850g, YALI0D24629g, YALI0F29975g, YALI0E18590g, YALI0B15059g, YALI0B19382g, YALI0C19965g, YALI0D05929g, YALI0B20196g, YALI0A06787g, YALI0F11935g, YALI0A04983g, YALI0C05951g, YALI0D17864g, YALI0D27654g, YALI0F14729g